Aromatic Compound degradation in an organism or community that the file does not name
Subsystem of SRR9274703.asm1 (Gibbons-Lab/2021_microbiome_course_data), a genome-scale metabolic model of an organism or community that the file does not name. It holds 6 reactions and 3 genes.
The model file names no subsystems; reactions are grouped by the subsystem or pathway that their identifiers have in BiGG, VMH, KEGG or MetaCyc, so a group may be only a fragment of its pathway.

1. Benzoate CoA ligase, EC 6.2.1.25
   ATP + Benzoate + Coenzyme A + 4 H+ → AMP + Benzoyl-CoA + Diphosphate  (cytosol)
   Genes: k141_70_28

2. Benzoylsuccinyl-CoA thiolase
   Coenzyme A + 4 H+ + O-Succinylbenzoyl-CoA ⇌ Benzoyl-CoA + Succinyl-CoA  (cytosol)

3. Succinyl:4-hydroxybenzoate CoA transferase
   4-Hydroxybenzoate + Succinyl-CoA ⇌ 4 hydroxybenoyl CoA + Succinate  (cytosol)

4. 2-[hydroxy(phenyl)methyl]-succinyl-CoA dehydrogenase
   (Hydroxymethylphenyl)succinyl-CoA + Nicotinamide adenine dinucleotide ⇌ H+ + Nicotinamide adenine dinucleotide - reduced + O-Succinylbenzoyl-CoA  (cytosol)
   Genes: k141_139_17 and k141_76_186

5. 4-hydroxybenzaldehyde dehydrogenase, EC 1.2.1.28, 1.2.1.64
   4-Hydroxybenzaldehyde + H2O + Nicotinamide adenine dinucleotide ⇌ 4-Hydroxybenzoate + 2 H+ + Nicotinamide adenine dinucleotide - reduced  (cytosol)

6. 4-hydroxybenzoate--coenzyme A ligase, EC 6.2.1.27
   4-Hydroxybenzoate + ATP + Coenzyme A → 4 hydroxybenoyl CoA + AMP + Diphosphate  (cytosol)
   Genes: k141_70_28

Genes: k141_70_28, k141_139_17, k141_76_186